# Cardiolipin Biosynthesis CL(22:5(7Z,10Z,13Z,16Z,19Z)/22:5(7Z,10Z,13Z,16Z,19Z)/20:3(11Z,14Z,17Z)/14:0) (SMP0342286)

Organism: Mus musculus
Category: Metabolite Pathway / Metabolic

## Summary
Cardiolipin (CL) is an important component of the inner mitochondrial membrane where it constitutes about 20% of the total lipid composition. It is essential for the optimal function of numerous enzymes that are involved in mitochondrial energy metabolism (Wikipedia). Cardiolipin biosynthesis occurs mainly in the mitochondria, but there also exists an alternative synthesis route for CDP-diacylglycerol that takes place in the endoplasmic reticulum. This second route may supplement this pathway. All membrane-localized enzymes are coloured dark green in the image. First, dihydroxyacetone phosphate (or glycerone phosphate) from glycolysis is used by the cytosolic enzyme glycerol-3-phosphate dehydrogenase [NAD(+)] to synthesize sn-glycerol 3-phosphate. Second, the mitochondrial outer membrane enzyme glycerol-3-phosphate acyltransferase esterifies an acyl-group to the sn-1 position of sn-glycerol 3-phosphate to form 1-acyl-sn-glycerol 3-phosphate (lysophosphatidic acid or LPA). Third, the enzyme 1-acyl-sn-glycerol-3-phosphate acyltransferase converts LPA into phosphatidic acid (PA or 1,2-diacyl-sn-glycerol 3-phosphate) by esterifying an acyl-group to the sn-2 position of the glycerol backbone. PA is then transferred to the inner mitochondrial membrane to continue cardiolipin synthesis. Fourth, magnesium-dependent phosphatidate cytidylyltransferase catalyzes the conversion of PA into CDP-diacylglycerol. Fifth, CDP-diacylglycerol--glycerol-3-phosphate 3-phosphatidyltransferase synthesizes phosphatidylglycerophosphate (PGP). Sixth, phosphatidylglycerophosphatase and protein-tyrosine phosphatase dephosphorylates PGP to form phosphatidylglycerol (PG). Last, cardiolipin synthase catalyzes the synthesis of cardiolipin by transferring a phosphatidyl group from a second CDP-diacylglycerol to PG. It requires a divalent metal cation cofactor.

## Reactions among these elements
1. Dihydroxyacetone phosphate + NADH => Glycerol 3-phosphate + NAD; catalyst: Glycerol-3-phosphate dehydrogenase [NAD(+)], cytoplasmic (Gpd1)
2. Clupanodonoyl-CoA + Glycerol 3-phosphate => Coenzyme A + LysoPA(22:5(7Z,10Z,13Z,16Z,19Z)/0:0); catalyst: Glycerol-3-phosphate acyltransferase (Gpam)
3. LysoPA(22:5(7Z,10Z,13Z,16Z,19Z)/0:0) + Clupanodonoyl-CoA => PA(22:5(7Z,10Z,13Z,16Z,19Z)/22:5(7Z,10Z,13Z,16Z,19Z)) + Coenzyme A; catalyst: 1-Acyl-sn-glycerol-3-phosphate acyltransferase epsilon (Agpat5)
4. Cytidine triphosphate + PA(22:5(7Z,10Z,13Z,16Z,19Z)/22:5(7Z,10Z,13Z,16Z,19Z)) => Pyrophosphate + CDP-DG(22:5(7Z,10Z,13Z,16Z,19Z)/22:5(7Z,10Z,13Z,16Z,19Z)); catalyst: Phosphatidate cytidylyltransferase 2 (Cds2)
5. CDP-DG(22:5(7Z,10Z,13Z,16Z,19Z)/22:5(7Z,10Z,13Z,16Z,19Z)) + Glycerol 3-phosphate => PGP(22:5(7Z,10Z,13Z,16Z,19Z)/22:5(7Z,10Z,13Z,16Z,19Z)) + Cytidine monophosphate; catalyst: CDP-diacylglycerol--glycerol-3-phosphate 3-phosphatidyltransferase, mitochondrial (Pgs1)

## Proteins
Glycerol-3-phosphate dehydrogenase [NAD(+)], cytoplasmic (Gpd1, P13707); Glycerol-3-phosphate dehydrogenase [NAD(+)], cytoplasmic (Gpd1, Q5DTS5); 1-Acyl-sn-glycerol-3-phosphate acyltransferase epsilon (Agpat5, Q9D1E8); 1-acyl-sn-glycerol-3-phosphate acyltransferase epsilon (Agpat5, Q8CGN6); Phosphatidate cytidylyltransferase 2 (Cds2, Q99L43); Phosphatidate cytidylyltransferase 2 (Cds2, Q6NSU1); CDP-diacylglycerol--glycerol-3-phosphate 3-phosphatidyltransferase, mitochondrial (Pgs1, Q8BHF7); CDP-diacylglycerol--glycerol-3-phosphate 3-phosphatidyltransferase, mitochondrial (Pgs1, Q8R4R7); Phosphatidylglycerophosphatase and protein-tyrosine phosphatase 1 (Ptpmt1, Q66GT5); Phosphatidylglycerophosphatase and protein-tyrosine phosphatase 1 (Ptpmt1, Q9D622); Glycerol-3-phosphate acyltransferase; Cardiolipin synthase

## Genes in the diagram
Gpam, Crls1

## Metabolites
CDP-DG(22:5(7Z,10Z,13Z,16Z,19Z)/22:5(7Z,10Z,13Z,16Z,19Z)); Clupanodonoyl-CoA; Coenzyme A; Cytidine monophosphate; Cytidine triphosphate; Dihydroxyacetone phosphate; Glycerol 3-phosphate; Hydrogen Ion; LysoPA(22:5(7Z,10Z,13Z,16Z,19Z)/0:0); NAD; NADH; PA(22:5(7Z,10Z,13Z,16Z,19Z)/22:5(7Z,10Z,13Z,16Z,19Z)); PG(16:0/16:0); PGP(22:5(7Z,10Z,13Z,16Z,19Z)/22:5(7Z,10Z,13Z,16Z,19Z)); Phosphate; Pyrophosphate; Water

## References
PMID 3027100, PMID 3755721, PMID 3015943, PMID 1721057, PMID 16682971, PMID 16141072